Alanine, aspartate and glutamate metabolism in Anaerotruncus colihominis
Subsystem of 169435.0 (lanl/friendlyNets), a genome-scale metabolic model of Anaerotruncus colihominis. It holds 13 reactions and 19 genes.
The model file names no subsystems; reactions are grouped by the subsystem or pathway that their identifiers have in BiGG, VMH, KEGG or MetaCyc, so a group may be only a fragment of its pathway.

1. Carbon-dioxide:ammonia ligase (ADP-forming,carbamate-phosphorylating), EC 6.3.4.16, 6.3.4.16-
   H2O + 2 ATP + CO2 + NH3 => Carbamoylphosphate + 2 ADP + Phosphate + 3 H+  (cytosol)
   Genes: pyrG

2. (S)-1-pyrroline-5-carboxylate:NAD+ oxidoreductase, EC 1.5.1.12
   2 H2O + NAD + 1-Pyrroline-5-carboxylate => NADH + L-Glutamate + H+  (cytosol)

3. L-glutamine:D-fructose-6-phosphate isomerase (deaminating), EC 2.6.1.16
   L-Glutamine + D-fructose-6-phosphate <=> L-Glutamate + D-Glucosamine phosphate  (cytosol)
   Genes: glmS

4. L-Glutamate:ammonia ligase (ADP-forming), EC 6.3.1.2
   ATP + NH3 + L-Glutamate => ADP + Phosphate + L-Glutamine + H+  (cytosol)
   Genes: NQ528_RS03365 or WP_040342637.1 or NQ528_RS03340

5. L-Glutamine amidohydrolase, EC 3.5.1.2, 3.5.1.38, 6.3.5.4
   H2O + L-Glutamine => NH3 + L-Glutamate  (cytosol)
   Genes: NQ528_RS01755

6. L-Glutamate:NADP+ oxidoreductase (deaminating), EC 1.4.1.3, 1.4.1.4
   H2O + NADP + L-Glutamate <=> NADPH + NH3 + 2-Oxoglutarate + H+  (cytosol)
   Genes: gdhA or NQ528_RS16435 or NQ528_RS03350 or NQ528_RS00305

7. L-Aspartate:2-oxoglutarate aminotransferase, EC 2.6.1.1
   2-Oxoglutarate + L-Aspartate <=> L-Glutamate + Oxaloacetate  (cytosol)
   Genes: NQ528_RS06965 or NQ528_RS01520 or NQ528_RS04860 or NQ528_RS14100

8. L-Glutamate:NADP+ oxidoreductase (transaminating), EC 1.4.1.13
   NADP + 2 L-Glutamate <=> NADPH + 2-Oxoglutarate + L-Glutamine + H+  (cytosol)
   Genes: NQ528_RS00305 and (NQ528_RS16435 or NQ528_RS03350)

9. 2-(Nomega-L-arginino)succinate arginine-lyase (fumarate-forming), EC 4.3.2.1
   L-Argininosuccinate <=> L-Arginine + Fumarate  (cytosol)
   Genes: argH

10. L-Aspartate:ammonia ligase (AMP-forming), EC 6.3.1.1, 6.3.5.4
   ATP + NH3 + L-Aspartate => L-Asparagine + PPi + AMP + 2 H+  (cytosol)
   Genes: asnA or asnA

11. L-Asparagine amidohydrolase, EC 3.5.1.1, 3.5.1.38
   H2O + L-Asparagine => NH3 + L-Aspartate  (cytosol)
   Genes: NQ528_RS10375

12. aspartate racemase, EC 5.1.1.13
   L-Aspartate <=> D-Aspartate  (cytosol)
   Genes: NQ528_RS10360

13. L-Citrulline:L-aspartate ligase (AMP-forming), EC 6.3.4.5
   Citrulline + ATP + L-Aspartate => PPi + AMP + 2 H+ + L-Argininosuccinate  (cytosol)
   Genes: WP_242648639.1